A KEGG organism pathway
Organism: Rattus norvegicus (rat) (Eukaryotes > Animals > Mammals > Rodents) (part 4 of 15)
Genes are placed on KEGG's reference pathway by orthology. The organism may not use every step.

Reaction sequence 26 (genes listed for only part of it):
6. 2-Methoxy-6-all-trans-polyprenyl-1,4-benzoquinol <=> 5-Methoxy-2-methyl-3-(all-trans-polyprenyl)benzene-1,4-diol. S-Adenosyl-L-methionine + 2-Methoxy-6-all-trans-polyprenyl-1,4-benzoquinol <=> S-Adenosyl-L-homocysteine + 5-Methoxy-2-methyl-3-(all-trans-polyprenyl)benzene-1,4-diol (R09737, EC 2.1.1.201). Catalysed by 2-methoxy-6-polyprenyl-1,4-benzoquinol methylase: Coq5 (304542).
7. 5-Methoxy-2-methyl-3-(all-trans-polyprenyl)benzene-1,4-diol => 2-Polyprenyl-3-methyl-6-methoxy-1,4-benzoquinone. Reaction R13456. No gene is listed for this step.
8. 2-Polyprenyl-3-methyl-6-methoxy-1,4-benzoquinone <=> 2-Polyprenyl-3-methyl-5-hydroxy-6-methoxy-1,4-benzoquinone. 2-Polyprenyl-3-methyl-6-methoxy-1,4-benzoquinone + NADH + Oxygen <=> 2-Polyprenyl-3-methyl-5-hydroxy-6-methoxy-1,4-benzoquinone + NAD+ + H2O (R13408, EC 1.14.13.253). Catalysed by 3-demethoxyubiquinone 3-hydroxylase (NADH): Coq7 (25249).
9. 2-Polyprenyl-3-methyl-5-hydroxy-6-methoxy-1,4-benzoquinone <=> Ubiquinone. 2-Polyprenyl-3-methyl-5-hydroxy-6-methoxy-1,4-benzoquinone + S-Adenosyl-L-methionine <=> Ubiquinone + S-Adenosyl-L-homocysteine (R08781, EC 2.1.1.64). Catalysed by polyprenyldihydroxybenzoate methyltransferase / 3-demethylubiquinol 3-O-methyltransferase: Coq3.

Reaction sequence 27:
1. D-Glucose 1-phosphate <=> UDP-glucose. UTP + D-Glucose 1-phosphate <=> Diphosphate + UDP-glucose (R00289, EC 2.7.7.9). Catalysed by UTP--glucose-1-phosphate uridylyltransferase: Ugp2 (289827).
2. UDP-glucose <=> UDP-glucuronate. Reaction R00286 (Ugdh), as in step 1 of reaction sequence 16.
3. UDP-glucuronate <=> beta-D-Glucuronoside. Reaction R01383 (Ugt1a6a, 134478834, Ugt1a7c, Ugt1a1, Ugt2b, Ugt2b15, Ugt2b1, Ugt2b7, Ugt2a3, Ugt2b37, Ugt1a8, Ugt2b34, Ugt1a2, Ugt1a3, Ugt1a9, Ugt2b34l1, Ugt1a5, Ugt2a1, Ugt2b35), as in step 2 of reaction sequence 16.
4. beta-D-Glucuronoside <=> D-Glucuronate. Reaction R01478 (Gusb, Kl), as in step 3 of reaction sequence 16.
5. D-Glucuronate <=> L-Gulonate. Reaction R01481 (Akr1a1), as in step 4 of reaction sequence 16.
6. L-Gulonate <=> L-Gulono-1,4-lactone. L-Gulono-1,4-lactone + H2O <=> L-Gulonate (R02933, EC 3.1.1.17). Catalysed by gluconolactonase: Rgn (25106).
7. L-Gulono-1,4-lactone => Ascorbate. L-Gulono-1,4-lactone + Oxygen <=> L-xylo-Hexulonolactone + Hydrogen peroxide (R03184, EC 1.1.3.8). Catalysed by L-gulonolactone oxidase: Gulo (60671). Then: Ascorbate <=> L-xylo-Hexulonolactone (R00647). Non-enzymatic. Alternatively: L-Gulono-1,4-lactone + Oxygen <=> Ascorbate + Hydrogen peroxide (R10053, EC 1.1.3.8). Catalysed by L-gulonolactone oxidase: Gulo.

Reaction sequence 28:
1. L-Tryptophan <=> L-Formylkynurenine. Reaction R00678 (Tdo2, Ido1, Ido2), as in step 1 of reaction sequence 24.
2. L-Formylkynurenine <=> L-Kynurenine. Reaction R01959 (Afmid), as in step 2 of reaction sequence 24.
3. L-Kynurenine <=> 3-Hydroxy-L-kynurenine. Reaction R01960 (Kmo), as in step 3 of reaction sequence 24.
4. 3-Hydroxy-L-kynurenine <=> 3-Hydroxyanthranilate. Reaction R02668 (Kynu), as in step 4 of reaction sequence 24.
5. 3-Hydroxyanthranilate <=> 2-Amino-3-carboxymuconate semialdehyde. Reaction R02665 (Haao), as in step 5 of reaction sequence 24.
6. 2-Amino-3-carboxymuconate semialdehyde <=> 2-Aminomuconate semialdehyde. 2-Amino-3-carboxymuconate semialdehyde <=> 2-Aminomuconate semialdehyde + CO2 (R04323, EC 4.1.1.45). Catalysed by aminocarboxymuconate-semialdehyde decarboxylase: Acmsd (171385).
7. 2-Aminomuconate semialdehyde <=> 2-Aminomuconate. 2-Aminomuconate semialdehyde + NAD+ + H2O <=> 2-Aminomuconate + H+ + NADH (R03889, EC 1.2.1.32). Catalysed by aminomuconate-semialdehyde dehydrogenase: Aldh8a1 (685750).

Reaction sequence 29:
1. Acetyl-CoA <=> Acetoacetyl-CoA. Reaction R00238 (Acat1, Acat2, Acat2l1, Acaa2, Hadhb, Acaa1a, Acaa1b), as in step 28 of reaction sequence 2.
2. Acetoacetyl-CoA + Acetyl-CoA <=> (S)-3-Hydroxy-3-methylglutaryl-CoA. (S)-3-Hydroxy-3-methylglutaryl-CoA + CoA <=> Acetyl-CoA + H2O + Acetoacetyl-CoA (R01978, EC 2.3.3.10). Catalysed by hydroxymethylglutaryl-CoA synthase: Hmgcs2 (24450), Hmgcs1 (29637).
3. (S)-3-Hydroxy-3-methylglutaryl-CoA <=> (R)-Mevalonate. (R)-Mevalonate + CoA + 2 NADP+ <=> (S)-3-Hydroxy-3-methylglutaryl-CoA + 2 NADPH + 2 H+ (R02082, EC 1.1.1.34). Catalysed by hydroxymethylglutaryl-CoA reductase (NADPH): Hmgcr (25675).
4. (R)-Mevalonate <=> (R)-5-Phosphomevalonate. ATP + (R)-Mevalonate <=> ADP + (R)-5-Phosphomevalonate (R02245, EC 2.7.1.36). Catalysed by mevalonate kinase: Mvk (81727).
5. (R)-5-Phosphomevalonate <=> (R)-5-Diphosphomevalonate. ATP + (R)-5-Phosphomevalonate <=> ADP + (R)-5-Diphosphomevalonate (R03245, EC 2.7.4.2). Catalysed by phosphomevalonate kinase: Pmvk (310645).
6. (R)-5-Diphosphomevalonate <=> Isopentenyl diphosphate. ATP + (R)-5-Diphosphomevalonate <=> ADP + Orthophosphate + Isopentenyl diphosphate + CO2 (R01121, EC 4.1.1.33). Catalysed by diphosphomevalonate decarboxylase: Mvd (81726).
7. Isopentenyl diphosphate <=> Dimethylallyl diphosphate (R01123, EC 5.3.3.2). Catalysed by isopentenyl-diphosphate Delta-isomerase: 102550988, 102551575, Idi2-ps1 (103694120), 120097764, 134482631, 134482632, 134482634, 134482635, 134482779, 134482866, 134484812, 291276, Idi2l2 (364764), Idi2 (502143), Idi2l3 (689872), Idi1 (89784).

Reaction sequence 30:
1. Cholesterol <=> 20alpha-Hydroxycholesterol. Cholesterol + Oxygen + 2 H+ + 2 Reduced adrenal ferredoxin <=> 20alpha-Hydroxycholesterol + H2O + 2 Oxidized adrenal ferredoxin (R01454, EC 1.14.15.6). Catalysed by cholesterol monooxygenase (side-chain-cleaving): Cyp11a1 (29680).
2. 20alpha-Hydroxycholesterol <=> 20alpha,22beta-Dihydroxycholesterol. 20alpha-Hydroxycholesterol + Oxygen + 2 Reduced adrenal ferredoxin + 2 H+ <=> 20alpha,22beta-Dihydroxycholesterol + H2O + 2 Oxidized adrenal ferredoxin (R04854, EC 1.14.15.6). Catalysed by cholesterol monooxygenase (side-chain-cleaving): Cyp11a1.
3. From the substrate of step 1: Cholesterol <=> 22(R)-Hydroxycholesterol. Cholesterol + Oxygen + 2 Reduced adrenal ferredoxin + 2 H+ <=> 22(R)-Hydroxycholesterol + H2O + 2 Oxidized adrenal ferredoxin (R02723, EC 1.14.15.6). Catalysed by cholesterol monooxygenase (side-chain-cleaving): Cyp11a1.
4. 22(R)-Hydroxycholesterol <=> 20alpha,22beta-Dihydroxycholesterol. 22(R)-Hydroxycholesterol + Oxygen + 2 Reduced adrenal ferredoxin + 2 H+ <=> 20alpha,22beta-Dihydroxycholesterol + H2O + 2 Oxidized adrenal ferredoxin (R04855, EC 1.14.15.6). Catalysed by cholesterol monooxygenase (side-chain-cleaving): Cyp11a1.
5. 20alpha,22beta-Dihydroxycholesterol <=> Pregnenolone. 20alpha,22beta-Dihydroxycholesterol + Oxygen + 2 Reduced adrenal ferredoxin + 2 H+ <=> 4-Methylpentanal + Pregnenolone + 2 H2O + 2 Oxidized adrenal ferredoxin (R03933, EC 1.14.15.6). Catalysed by cholesterol monooxygenase (side-chain-cleaving): Cyp11a1.
6. Pregnenolone <=> Progesterone. Pregnenolone + NAD+ <=> Progesterone + NADH + H+ (R02216, EC 1.1.1.145, 5.3.3.1). Catalysed by 3beta-hydroxy-Delta5-steroid dehydrogenase / steroid Delta-isomerase: Hsd3b5, Hsd3b2, Hsd3b1, Hsd3b3.

Reaction sequence 31:
1. Pregnenolone <=> 17alpha-Hydroxypregnenolone. Reaction R03783 (Cyp17a1), as in step 1 of reaction sequence 25.
2. 17alpha-Hydroxypregnenolone <=> Dehydroepiandrosterone. 17alpha-Hydroxypregnenolone + [Reduced NADPH---hemoprotein reductase] + Oxygen <=> Dehydroepiandrosterone + Acetate + [Oxidized NADPH---hemoprotein reductase] + H2O (R08517, EC 1.14.14.32). Catalysed by steroid 17alpha-monooxygenase / 17alpha-hydroxyprogesterone deacetylase: Cyp17a1.
3. Dehydroepiandrosterone <=> Androstenedione. Dehydroepiandrosterone + NAD+ <=> Androstenedione + NADH + H+ (R01837, EC 1.1.1.145, 5.3.3.1). Catalysed by 3beta-hydroxy-Delta5-steroid dehydrogenase / steroid Delta-isomerase: Hsd3b5, Hsd3b2, Hsd3b1, Hsd3b3.
4. Androstenedione <=> 19-Hydroxyandrost-4-ene-3,17-dione. Androstenedione + [Reduced NADPH---hemoprotein reductase] + Oxygen <=> 19-Hydroxyandrost-4-ene-3,17-dione + [Oxidized NADPH---hemoprotein reductase] + H2O (R01840, EC 1.14.14.14). Catalysed by aromatase: Cyp19a1 (25147).
5. 19-Hydroxyandrost-4-ene-3,17-dione <=> 19-Oxoandrost-4-ene-3,17-dione. 19-Hydroxyandrost-4-ene-3,17-dione + [Reduced NADPH---hemoprotein reductase] + Oxygen <=> 19-Oxoandrost-4-ene-3,17-dione + [Oxidized NADPH---hemoprotein reductase] + 2 H2O (R04759, EC 1.14.14.14). Catalysed by aromatase: Cyp19a1.
6. 19-Oxoandrost-4-ene-3,17-dione <=> Estrone. 19-Oxoandrost-4-ene-3,17-dione + Oxygen + [Reduced NADPH---hemoprotein reductase] <=> Estrone + Formate + [Oxidized NADPH---hemoprotein reductase] + H2O (R02351, EC 1.14.14.14). Catalysed by aromatase: Cyp19a1.

Reaction sequence 32:
1. Uracil <=> 5,6-Dihydrouracil. 5,6-Dihydrouracil + NADP+ <=> Uracil + NADPH + H+ (R00978, EC 1.3.1.2). Catalysed by dihydropyrimidine dehydrogenase (NADP+): Dpyd (81656).
2. 5,6-Dihydrouracil <=> 3-Ureidopropionate. 5,6-Dihydrouracil + H2O <=> 3-Ureidopropionate (R02269, EC 3.5.2.2). Catalysed by dihydropyrimidinase: Dpys (65135).
3. 3-Ureidopropionate <=> beta-Alanine. 3-Ureidopropionate + H2O <=> beta-Alanine + CO2 + Ammonia (R00905, EC 3.5.1.6). Catalysed by beta-ureidopropionase: Upb1 (116593).
4. New starting compound: Thymine <=> (R)-5,6-Dihydrothymine. (R)-5,6-Dihydrothymine + NADP+ <=> Thymine + NADPH + H+ (R01415, EC 1.3.1.2). Catalysed by dihydropyrimidine dehydrogenase (NADP+): Dpyd.
5. (R)-5,6-Dihydrothymine <=> (R)-3-Ureidoisobutyrate. (R)-5,6-Dihydrothymine + H2O <=> (R)-3-Ureidoisobutyrate (R03055, EC 3.5.2.2). Catalysed by dihydropyrimidinase: Dpys.
6. (R)-3-Ureidoisobutyrate <=> (R)-3-Amino-2-methylpropanoate. (R)-3-Ureidoisobutyrate + H2O <=> (R)-3-Amino-2-methylpropanoate + CO2 + Ammonia (R04666, EC 3.5.1.6). Catalysed by beta-ureidopropionase: Upb1.

Reaction sequence 33:
1. [Protein]-L-serine + UDP-N-acetyl-D-galactosamine <=> Tn antigen. UDP-N-acetyl-D-galactosamine + [Protein]-L-serine <=> UDP + Tn antigen (R05907, EC 2.4.1.41). Catalysed by polypeptide N-acetylgalactosaminyltransferase: Galnt15 (100360475), Galnt6 (100361647), Galnt10 (170501), Galnt17 (288611), Galnt2 (292090), Galnt18 (293181), Galnt7 (29750), Galnt13 (311039), Galnt11 (311952), Galnt12 (313233), Galnt14 (313878), Galntl6 (361142), Galnt16 (362760), Galnt3 (366061), Galntl5 (499968), Galnt4 (500826), Galnt1 (79214), Galnt5 (83627).
2. Tn antigen <=> Thomsen-Friedenreich antigen. UDP-D-galactose + Tn antigen <=> UDP + Thomsen-Friedenreich antigen (R05908, EC 2.4.1.122). Catalysed by glycoprotein-N-acetylgalactosamine 3-beta-galactosyltransferase: C1galt1 (65044); C1GALT1-specific chaperone 1: C1galt1c1 (302499).
3. Thomsen-Friedenreich antigen <=> (Gal)1 (GalNAc)1 (GlcNAc)1 (Ser/Thr)1. UDP-N-acetyl-D-glucosamine + Thomsen-Friedenreich antigen <=> UDP + G00025 (R05912, EC 2.4.1.102). Catalysed by beta-1,3-galactosyl-O-glycosyl-glycoprotein beta-1,6-N-acetylglucosaminyltransferase: Gcnt1 (64043); N-acetylglucosaminyltransferase 3, mucin type: Gcnt3 (286976); beta-1,6-N-acetylglucosaminyltransferase 4: Gcnt4 (120100673).
4. From the product of step 1: Tn antigen <=> (GalNAc)1 (GlcNAc)1 (Ser/Thr)1. UDP-N-acetyl-D-glucosamine + Tn antigen <=> UDP + G00028 (R05909, EC 2.4.1.147). Catalysed by acetylgalactosaminyl-O-glycosyl-glycoprotein beta-1,3-N-acetylglucosaminyltransferase: B3gnt6 (292325).
5. (GalNAc)1 (GlcNAc)1 (Ser/Thr)1 <=> (GalNAc)1 (GlcNAc)2 (Ser/Thr)1. UDP-N-acetyl-D-glucosamine + G00028 <=> UDP + G00029 (R05915, EC 2.4.1.148). Catalysed by N-acetylglucosaminyltransferase 3, mucin type: Gcnt3.
6. From the product of step 1: Tn antigen <=> (GalNAc)1 (GlcNAc)1 (Ser/Thr)1. UDP-N-acetyl-D-glucosamine + Tn antigen <=> UDP + G00031 (R05910, EC 2.4.1.102). Catalysed by beta-1,3-galactosyl-O-glycosyl-glycoprotein beta-1,6-N-acetylglucosaminyltransferase: Gcnt1.

Reaction sequence 34:
1. L-Tyrosine <=> 3-(4-Hydroxyphenyl)pyruvate. L-Tyrosine + 2-Oxoglutarate <=> 3-(4-Hydroxyphenyl)pyruvate + L-Glutamate (R00734, EC 2.6.1.1, 2.6.1.5). Catalysed by tyrosine aminotransferase: Tat; aspartate aminotransferase, cytoplasmic: Got1 (24401), Got1l1 (306540); aspartate aminotransferase, mitochondrial: Got2 (25721). Alternatively: L-Tyrosine + H2O + Oxygen <=> 3-(4-Hydroxyphenyl)pyruvate + Ammonia + Hydrogen peroxide (R00729, EC 1.4.3.2). Catalysed by L-amino-acid oxidase: Il4i1 (100360621), 4930438A08Rikl (287305), Lao1 (298483).
2. 3-(4-Hydroxyphenyl)pyruvate <=> Homogentisate. 3-(4-Hydroxyphenyl)pyruvate + Oxygen <=> Homogentisate + CO2 (R02521, EC 1.13.11.27). Catalysed by 4-hydroxyphenylpyruvate dioxygenase: Hpd (29531).
3. Homogentisate <=> 4-Maleylacetoacetate. Homogentisate + Oxygen <=> 4-Maleylacetoacetate (R02519, EC 1.13.11.5). Catalysed by homogentisate 1,2-dioxygenase: Hgd (360719).
4. 4-Maleylacetoacetate <=> 4-Fumarylacetoacetate (R03181, EC 5.2.1.2). Catalysed by maleylacetoacetate isomerase: Gstz1 (681913).
5. 4-Fumarylacetoacetate <=> Acetoacetate + Fumarate. Acetoacetate + Fumarate <=> 4-Fumarylacetoacetate + H2O (R01364, EC 3.7.1.2). Catalysed by fumarylacetoacetase: Fah (29383).

Reaction sequence 35:
1. GTP <=> Formamidopyrimidine nucleoside triphosphate. GTP + H2O <=> Formamidopyrimidine nucleoside triphosphate (R00428, EC 3.5.4.16). Catalysed by GTP cyclohydrolase IA: Gch1 (29244).
2. Formamidopyrimidine nucleoside triphosphate <=> 2,5-Diaminopyrimidine nucleoside triphosphate. Formamidopyrimidine nucleoside triphosphate + H2O <=> 2,5-Diaminopyrimidine nucleoside triphosphate + Formate (R05046, EC 3.5.4.16). Catalysed by GTP cyclohydrolase IA: Gch1.
3. 2,5-Diaminopyrimidine nucleoside triphosphate <=> 2,5-Diamino-6-(5'-triphosphoryl-3',4'-trihydroxy-2'-oxopentyl)-amino-4-oxopyrimidine (R05048, EC 3.5.4.16). Catalysed by GTP cyclohydrolase IA: Gch1.
4. 2,5-Diamino-6-(5'-triphosphoryl-3',4'-trihydroxy-2'-oxopentyl)-amino-4-oxopyrimidine <=> 7,8-Dihydroneopterin 3'-triphosphate. 7,8-Dihydroneopterin 3'-triphosphate + H2O <=> 2,5-Diamino-6-(5'-triphosphoryl-3',4'-trihydroxy-2'-oxopentyl)-amino-4-oxopyrimidine (R04639, EC 3.5.4.16). Catalysed by GTP cyclohydrolase IA: Gch1.
5. 7,8-Dihydroneopterin 3'-triphosphate <=> 6-Pyruvoyltetrahydropterin. 7,8-Dihydroneopterin 3'-triphosphate <=> 6-Pyruvoyltetrahydropterin + Triphosphate (R04286, EC 4.2.3.12). Catalysed by 6-pyruvoyltetrahydropterin/6-carboxytetrahydropterin synthase: Pts (29498).
6. 6-Pyruvoyltetrahydropterin <=> Tetrahydrobiopterin. Tetrahydrobiopterin + 2 NADP+ <=> 6-Pyruvoyltetrahydropterin + 2 NADPH + 2 H+ (R08208, EC 1.1.1.153). Catalysed by sepiapterin reductase: Spr (29270).

Reaction sequence 36:
1. UDP <=> dUDP. Reaction R02018 (Rrm1, Rrm2l1, Rrm2b, Rrm2), as in step 7 of reaction sequence 19.
2. dUDP <=> dUTP. Reaction R02331 (Nme7, Nme1, Nme6, Nme4, Nme2, Nme3, Ak9), as in step 8 of reaction sequence 19.
3. dUTP <=> dUMP. dUTP + H2O <=> dUMP + Diphosphate (R02100, EC 3.6.1.23). Catalysed by dUTP diphosphatase: Dut (497778).
4. dUMP <=> dTMP. dUMP + 5,10-Methylenetetrahydrofolate <=> Dihydrofolate + dTMP (R02101, EC 2.1.1.45). Catalysed by thymidylate synthase: Tyms (29261).
5. dTMP <=> dTDP. ATP + dTMP <=> ADP + dTDP (R02094, EC 2.7.4.9). Catalysed by dTMP kinase: Dtymk (301622).
6. dTDP <=> dTTP. ATP + dTDP <=> ADP + dTTP (R02093, EC 2.7.4.6). Catalysed by nucleoside-diphosphate kinase: Nme7, Nme1, Nme6, Nme4, Nme2, Nme3; adenylate/nucleoside-diphosphate kinase: Ak9.

Reaction sequence 37:
1. UDP-N-acetyl-alpha-D-glucosamine <=> N-Acetyl-D-mannosamine. UDP-N-acetyl-alpha-D-glucosamine + H2O <=> N-Acetyl-D-mannosamine + UDP (R00414, EC 3.2.1.183). Catalysed by bifunctional UDP-N-acetylglucosamine 2-epimerase / N-acetylmannosamine kinase: Gne (114711).
2. N-Acetyl-D-mannosamine <=> N-Acetyl-D-mannosamine 6-phosphate. ATP + N-Acetyl-D-mannosamine <=> ADP + N-Acetyl-D-mannosamine 6-phosphate (R02705, EC 2.7.1.60). Catalysed by bifunctional UDP-N-acetylglucosamine 2-epimerase / N-acetylmannosamine kinase: Gne.
3. N-Acetyl-D-mannosamine 6-phosphate <=> N-Acetylneuraminate 9-phosphate. N-Acetylneuraminate 9-phosphate + Orthophosphate <=> N-Acetyl-D-mannosamine 6-phosphate + Phosphoenolpyruvate + H2O (R04435, EC 2.5.1.56, 2.5.1.57). Catalysed by sialic acid synthase: Nans (298071).
4. N-Acetylneuraminate 9-phosphate <=> N-Acetylneuraminate. N-Acetylneuraminate 9-phosphate + H2O <=> N-Acetylneuraminate + Orthophosphate (R01805, EC 3.1.3.29). Catalysed by N-acylneuraminate-9-phosphatase: Nanp (311530).
5. N-Acetylneuraminate <=> CMP-N-acetylneuraminate. CTP + N-Acetylneuraminate <=> Diphosphate + CMP-N-acetylneuraminate (R01117, EC 2.7.7.43). Catalysed by N-acylneuraminate/3-deoxy-D-glycero-D-galacto-nononate cytidylyltransferase: Cmas (312826).
6. CMP-N-acetylneuraminate <=> CMP-N-glycoloylneuraminate. CMP-N-acetylneuraminate + 2 Ferrocytochrome b5 + Oxygen + 2 H+ <=> CMP-N-glycoloylneuraminate + 2 Ferricytochrome b5 + H2O (R01115, EC 1.14.18.2). Catalysed by CMP-N-acetylneuraminate monooxygenase: Cmah (361245).

Reaction sequence 38:
1. Pregnenolone <=> 17alpha-Hydroxypregnenolone. Reaction R03783 (Cyp17a1), as in step 1 of reaction sequence 25.
2. 17alpha-Hydroxypregnenolone <=> Dehydroepiandrosterone. Reaction R08517 (Cyp17a1), as in step 2 of reaction sequence 31.
3. Dehydroepiandrosterone <=> Androstenedione. Reaction R01837 (Hsd3b5, Hsd3b2, Hsd3b1, Hsd3b3), as in step 3 of reaction sequence 31.
4. Androstenedione <=> Testosterone. Testosterone + NAD+ <=> Androstenedione + NADH + H+ (R01836, EC 1.1.1.239, 1.1.1.51). Catalysed by aldo-keto reductase family 1 member C3: Akr1c8; 17beta-estradiol 17-dehydrogenase / 3alpha(17beta)-hydroxysteroid dehydrogenase (NAD+): Hsd17b2 (79243); 17beta-estradiol 17-dehydrogenase / all-trans-retinol dehydrogenase (NAD+) / 3alpha(17beta)-hydroxysteroid dehydrogenase (NAD+): 134479803, Hsd17b6; 17beta-estradiol 17-dehydrogenase / 3alpha(17beta)-hydroxysteroid dehydrogenase (NAD+) / 3-oxoacyl-[acyl-carrier protein] reductase alpha subunit: Hsd17b8 (361802). Alternatively: Testosterone + NADP+ <=> Androstenedione + NADPH + H+ (R01838, EC 1.1.1.51, 1.1.1.64). Catalysed by aldo-keto reductase family 1 member C3: Akr1c8; testosterone 17beta-dehydrogenase (NADP+): Hsd17b3.
5. Testosterone <=> Dihydrotestosterone. Dihydrotestosterone + NADP+ <=> Testosterone + NADPH + H+ (R02497, EC 1.3.1.22). Catalysed by 3-oxo-5-alpha-steroid 4-dehydrogenase 1: Srd5a1; 3-oxo-5-alpha-steroid 4-dehydrogenase 2: Srd5a2 (64677); 3-oxo-5-alpha-steroid 4-dehydrogenase 3 / polyprenol reductase: Srd5a3 (305291).

Reaction sequence 39:
1. Progesterone <=> 17alpha-Hydroxyprogesterone. Progesterone + [Reduced NADPH---hemoprotein reductase] + Oxygen <=> 17alpha-Hydroxyprogesterone + [Oxidized NADPH---hemoprotein reductase] + H2O (R02211, EC 1.14.14.19). Catalysed by steroid 17alpha-monooxygenase / 17alpha-hydroxyprogesterone deacetylase: Cyp17a1.
2. 17alpha-Hydroxyprogesterone <=> 11-Deoxycortisol. 17alpha-Hydroxyprogesterone + [Reduced NADPH---hemoprotein reductase] + Oxygen <=> 11-Deoxycortisol + [Oxidized NADPH---hemoprotein reductase] + H2O (R03326, EC 1.14.14.16). Catalysed by steroid 21-monooxygenase: Cyp21a1 (24298).
3. 11-Deoxycortisol <=> Cortisol. 11-Deoxycortisol + 2 Reduced ferredoxin + Oxygen + 2 H+ <=> Cortisol + 2 Oxidized ferredoxin + H2O (R02843, EC 1.14.15.4). Catalysed by steroid 11beta-monooxygenase: Cyp11b2l1 (120093683), Cyp11b2 (24294), Cyp11b3 (353498), Cyp11b1 (500892).
4. Cortisol <=> Cortisone. Cortisol + NAD+ <=> Cortisone + NADH + H+ (R02834, EC 1.1.1.-). Catalysed by corticosteroid 11-beta-dehydrogenase isozyme 2: Hsd11b2 (25117). Alternatively: Cortisol + NADP+ <=> Cortisone + NADPH + H+ (R02836, EC 1.1.1.146). Catalysed by corticosteroid 11-beta-dehydrogenase isozyme 1: Hsd11b1 (25116).

Reaction sequence 40:
1. Ammonia <=> Carbamoyl phosphate. 2 ATP + Ammonia + CO2 + H2O <=> 2 ADP + Orthophosphate + Carbamoyl phosphate (R00149, EC 6.3.4.16). Catalysed by carbamoyl-phosphate synthase (ammonia): Cps1 (497840).
2. Carbamoyl phosphate + L-Ornithine <=> L-Citrulline. Carbamoyl phosphate + L-Ornithine <=> Orthophosphate + L-Citrulline (R01398, EC 2.1.3.3). Catalysed by ornithine carbamoyltransferase: Otc (25611).
3. L-Citrulline + L-Aspartate <=> N-(L-Arginino)succinate. ATP + L-Citrulline + L-Aspartate <=> AMP + Diphosphate + N-(L-Arginino)succinate (R01954, EC 6.3.4.5). Catalysed by argininosuccinate synthase: Ass1 (25698).
4. N-(L-Arginino)succinate <=> L-Arginine + Fumarate. N-(L-Arginino)succinate <=> Fumarate + L-Arginine (R01086, EC 4.3.2.1). Catalysed by argininosuccinate lyase: Asl (59085).
5. L-Arginine <=> L-Ornithine + Urea. L-Arginine + H2O <=> L-Ornithine + Urea (R00551, EC 3.5.3.1). Catalysed by arginase: Arg2 (29215), Arg1 (29221).

Reaction sequence 41:
1. IMP <=> Xanthosine 5'-phosphate. IMP + NAD+ + H2O <=> Xanthosine 5'-phosphate + NADH + H+ (R01130, EC 1.1.1.205). Catalysed by IMP dehydrogenase: Impdh2 (301005), Impdh1 (362329).
2. Xanthosine 5'-phosphate <=> GMP. ATP + Xanthosine 5'-phosphate + Ammonia <=> AMP + Diphosphate + GMP (R01230, EC 6.3.5.2). Catalysed by GMP synthase (glutamine-hydrolysing): Gmps (295088). Alternatively: ATP + Xanthosine 5'-phosphate + L-Glutamine + H2O <=> AMP + Diphosphate + GMP + L-Glutamate (R01231, EC 6.3.5.2). Catalysed by GMP synthase (glutamine-hydrolysing): Gmps.
3. GMP <=> GDP. ATP + GMP <=> ADP + GDP (R00332, EC 2.7.4.8). Catalysed by guanylate kinase: Guk1 (303179).
4. GDP <=> GTP. ATP + GDP <=> ADP + GTP (R00330, EC 2.7.4.6). Catalysed by nucleoside-diphosphate kinase: Nme7, Nme1, Nme6, Nme4, Nme2, Nme3; adenylate/nucleoside-diphosphate kinase: Ak9.

Reaction sequence 42:
1. UMP <=> UDP. ATP + UMP <=> ADP + UDP (R00158, EC 2.7.4.14). Catalysed by UMP-CMP kinase: Cmpk1 (298410); UMP-CMP kinase 2, mitochondrial: Cmpk2 (314004).
2. UDP <=> UTP. ATP + UDP <=> ADP + UTP (R00156, EC 2.7.4.6). Catalysed by nucleoside-diphosphate kinase: Nme7, Nme1, Nme6, Nme4, Nme2, Nme3; adenylate/nucleoside-diphosphate kinase: Ak9.
3. UTP <=> CTP. ATP + UTP + Ammonia <=> ADP + Orthophosphate + CTP (R00571, EC 6.3.4.2). Catalysed by CTP synthase: Ctps1 (313560), Ctps2 (619580). Alternatively: ATP + UTP + L-Glutamine + H2O <=> ADP + Orthophosphate + CTP + L-Glutamate (R00573, EC 6.3.4.2). Catalysed by CTP synthase: Ctps1, Ctps2.
4. CTP <=> CDP. ATP + CDP <=> ADP + CTP (R00570, EC 2.7.4.6). Catalysed by nucleoside-diphosphate kinase: Nme7, Nme1, Nme6, Nme4, Nme2, Nme3; adenylate/nucleoside-diphosphate kinase: Ak9.

Reaction sequence 43:
1. Tetrahydrofolate <=> 5,10-Methylenetetrahydrofolate. 5,10-Methylenetetrahydrofolate + Glycine + H2O <=> Tetrahydrofolate + L-Serine (R00945, EC 2.1.2.1). Catalysed by glycine hydroxymethyltransferase: Shmt1 (287379), Shmt2 (299857).
2. 5,10-Methylenetetrahydrofolate <=> 5,10-Methenyltetrahydrofolate. 5,10-Methylenetetrahydrofolate + NADP+ <=> 5,10-Methenyltetrahydrofolate + NADPH (R01220, EC 1.5.1.5). Catalysed by methylenetetrahydrofolate dehydrogenase (NADP+) / methenyltetrahydrofolate cyclohydrolase / formyltetrahydrofolate synthetase: Mthfd1 (64300), Mthfd1-ps1 (680432). Alternatively: 5,10-Methylenetetrahydrofolate + NAD+ <=> 5,10-Methenyltetrahydrofolate + NADH (R01218, EC 1.5.1.15). Catalysed by methylenetetrahydrofolate dehydrogenase(NAD+) / 5,10-methenyltetrahydrofolate cyclohydrolase: 134479019, Mthfd2l (305248), Mthfd2 (680308).
3. 5,10-Methenyltetrahydrofolate <=> 10-Formyltetrahydrofolate. 5,10-Methenyltetrahydrofolate + H2O <=> 10-Formyltetrahydrofolate + H+ (R01655, EC 3.5.4.9). Catalysed by methylenetetrahydrofolate dehydrogenase (NADP+) / methenyltetrahydrofolate cyclohydrolase / formyltetrahydrofolate synthetase: Mthfd1, Mthfd1-ps1; methylenetetrahydrofolate dehydrogenase(NAD+) / 5,10-methenyltetrahydrofolate cyclohydrolase: 134479019, Mthfd2l, Mthfd2.
4. 10-Formyltetrahydrofolate <=> Tetrahydrofolate. Tetrahydrofolate + Formate + ATP <=> ADP + Orthophosphate + 10-Formyltetrahydrofolate (R00943, EC 6.3.4.3). Catalysed by methylenetetrahydrofolate dehydrogenase (NADP+) / methenyltetrahydrofolate cyclohydrolase / formyltetrahydrofolate synthetase: Mthfd1, Mthfd1-ps1; monofunctional C1-tetrahydrofolate synthase, mitochondrial: Mthfd1l (361472).

Reaction sequence 44:
1. L-Tyrosine <=> 3,4-Dihydroxy-L-phenylalanine. L-Tyrosine + Oxygen <=> 3,4-Dihydroxy-L-phenylalanine + H2O (R00731, EC 1.14.18.1). Catalysed by tyrosinase: Tyr (308800). Alternatively: Tetrahydrobiopterin + L-Tyrosine + Oxygen <=> 3,4-Dihydroxy-L-phenylalanine + Dihydrobiopterin + H2O (R01815, EC 1.14.16.2). Catalysed by tyrosine 3-monooxygenase: Th (25085).
2. 3,4-Dihydroxy-L-phenylalanine <=> Dopamine. 3,4-Dihydroxy-L-phenylalanine <=> Dopamine + CO2 (R02080, EC 4.1.1.28). Catalysed by aromatic-L-amino-acid/L-tryptophan decarboxylase: Ddc (24311).
3. Dopamine <=> L-Noradrenaline. Dopamine + 2 Ascorbate + Oxygen <=> L-Noradrenaline + 2 Monodehydroascorbate + H2O (R02535, EC 1.14.17.1). Catalysed by dopamine beta-monooxygenase: Dbh (25699).
4. L-Noradrenaline <=> L-Adrenaline. S-Adenosyl-L-methionine + L-Noradrenaline <=> S-Adenosyl-L-homocysteine + L-Adrenaline (R02533, EC 2.1.1.28). Catalysed by phenylethanolamine N-methyltransferase: Pnmt (24661).

Reaction sequence 45:
1. Pantothenate <=> D-4'-Phosphopantothenate. ATP + Pantothenate <=> ADP + D-4'-Phosphopantothenate (R03018, EC 2.7.1.33). Catalysed by type II pantothenate kinase: Pank1 (294088), Pank2 (296167), Pank3 (360511).
2. D-4'-Phosphopantothenate <=> (R)-4'-Phosphopantothenoyl-L-cysteine. ATP + D-4'-Phosphopantothenate + L-Cysteine <=> AMP + Diphosphate + (R)-4'-Phosphopantothenoyl-L-cysteine (R04230, EC 6.3.2.51). Catalysed by phosphopantothenate---cysteine ligase (ATP): Ppcs (298490).
3. (R)-4'-Phosphopantothenoyl-L-cysteine <=> Pantetheine 4'-phosphate. (R)-4'-Phosphopantothenoyl-L-cysteine <=> Pantetheine 4'-phosphate + CO2 (R03269, EC 4.1.1.36). Catalysed by phosphopantothenoylcysteine decarboxylase: Ppcdc (363069).
4. Pantetheine 4'-phosphate <=> Dephospho-CoA. ATP + Pantetheine 4'-phosphate <=> Diphosphate + Dephospho-CoA (R03035, EC 2.7.7.3). Catalysed by phosphopantetheine adenylyltransferase / dephospho-CoA kinase: Coasy (287711).
5. Dephospho-CoA <=> CoA. ATP + Dephospho-CoA <=> ADP + CoA (R00130, EC 2.7.1.24). Catalysed by phosphopantetheine adenylyltransferase / dephospho-CoA kinase: Coasy.

Reaction sequence 46:
1. Palmitoyl-CoA <=> 3-Dehydrosphinganine. Palmitoyl-CoA + L-Serine <=> 3-Dehydrosphinganine + CoA + CO2 (R01281, EC 2.3.1.50). Catalysed by serine palmitoyltransferase: Sptlc3 (296188), Sptlc1 (361213), Sptlc2 (366697).
2. 3-Dehydrosphinganine <=> Sphinganine. Sphinganine + NADP+ <=> 3-Dehydrosphinganine + NADPH + H+ (R02978, EC 1.1.1.102). Catalysed by 3-dehydrosphinganine reductase: Kdsr (360833).
3. Sphinganine <=> Dihydroceramide. Acyl-CoA + Sphinganine <=> CoA + Dihydroceramide (R06517, EC 2.3.1.291, 2.3.1.297, 2.3.1.298, 2.3.1.299). Catalysed by sphingoid base N-stearoyltransferase: Cers1 (290658); sphingoid base N-palmitoyltransferase: Cers6 (366065), Cers5 (366984); very-long-chain ceramide synthase: Cers4 (304208), Cers2 (310667); very-long-chain ceramide synthase / ultra-long-chain ceramide synthase: Cers3 (499174).
4. Dihydroceramide <=> N-Acylsphingosine. Dihydroceramide + 2 Ferrocytochrome b5 + Oxygen + 2 H+ <=> N-Acylsphingosine + 2 Ferricytochrome b5 + 2 H2O (R06519, EC 1.14.19.17). Catalysed by sphingolipid 4-desaturase/C4-monooxygenase: Degs1l2 (289322), Degs2 (314438), Degs1l1 (498300), Degs1 (58970).
5. N-Acylsphingosine <=> Sphingosine. N-Acylsphingosine + H2O <=> Fatty acid + Sphingosine (R01494, EC 3.5.1.23). Catalysed by alkaline ceramidase: Acer1 (301118), Acer2 (313339); acid ceramidase: Asah1 (84431); neutral ceramidase: Asah2 (114104).

Reaction sequence 47:
1. (Glc)3 (GlcNAc)2 (Man)9 (Asn)1 <=> (Glc)2 (GlcNAc)2 (Man)9 (Asn)1. H2O + G00009 <=> beta-D-Glucose + G00171 (R05979, EC 3.2.1.106). Catalysed by mannosyl-oligosaccharide glucosidase: Mogs (78947).

This pathway is Metabolic pathways - Rattus norvegicus (rat).
KEGG pathway rno01100
